Transport, Inner Membrane in Clostridium baratii str Sullivan
Subsystem of EMBL GEMs Clostridium baratii str Sullivan, a genome-scale metabolic model of Clostridium baratii str Sullivan. It holds 80 reactions and 38 genes.
The model file names no subsystems; reactions are grouped by the subsystem or pathway that their identifiers have in BiGG, VMH, KEGG or MetaCyc, so a group may be only a fragment of its pathway.

1. 1,2 diacylglycerol transport via flipping (periplasm to cytoplasm, n-C12:0)
   1,2-Diacyl-sn-glycerol (didodecanoyl, n-C12:0) [periplasm] → 1,2-Diacyl-sn-glycerol (didodecanoyl, n-C12:0) [cytosol]

2. 1,2 diacylglycerol transport via flipping (periplasm to cytoplasm, n-C14:0)
   1,2-Diacyl-sn-glycerol (ditetradecanoyl, n-C14:0) [periplasm] → 1,2-Diacyl-sn-glycerol (ditetradecanoyl, n-C14:0) [cytosol]

3. 1,2 diacylglycerol transport via flipping (periplasm to cytoplasm, n-C16:0)
   1,2-Diacyl-sn-glycerol (dihexadecanoyl, n-C16:0) [periplasm] → 1,2-Diacyl-sn-glycerol (dihexadecanoyl, n-C16:0) [cytosol]

4. 1,2 diacylglycerol transport via flipping (periplasm to cytoplasm, n-C16:1)
   1,2-Diacyl-sn-glycerol (dihexadec-9-enoyl, n-C16:1) [periplasm] → 1,2-Diacyl-sn-glycerol (dihexadec-9-enoyl, n-C16:1) [cytosol]

5. 1,2 diacylglycerol transport via flipping (periplasm to cytoplasm, n-C18:0)
   1,2-Diacyl-sn-glycerol (dioctadecanoyl, n-C18:0) [periplasm] → 1,2-Diacyl-sn-glycerol (dioctadecanoyl, n-C18:0) [cytosol]

6. 1,2 diacylglycerol transport via flipping (periplasm to cytoplasm, n-C18:1)
   1,2-Diacyl-sn-glycerol (dioctadec-11-enoyl, n-C18:1) [periplasm] → 1,2-Diacyl-sn-glycerol (dioctadec-11-enoyl, n-C18:1) [cytosol]

7. 1,3-propanediol transporter (facilitated diffusion, periplasm)
   1,3-Propanediol [periplasm] ⇌ 1,3-Propanediol [cytosol]

8. 2-Acyl-sn-glycero-3-phosphoethanolamine (n-C12:0) transporter via facilitated diffusion (periplasm)
   2-Acyl-sn-glycero-3-phosphoethanolamine (n-C12:0) [periplasm] → 2-Acyl-sn-glycero-3-phosphoethanolamine (n-C12:0) [cytosol]

9. 2-Acyl-sn-glycero-3-phosphoethanolamine (n-C14:0) transporter via facilitated diffusion (periplasm)
   2-Acyl-sn-glycero-3-phosphoethanolamine (n-C14:0) [periplasm] → 2-Acyl-sn-glycero-3-phosphoethanolamine (n-C14:0) [cytosol]

10. 2-Acyl-sn-glycero-3-phosphoethanolamine (n-C14:1) transporter via facilitated diffusion (periplasm)
   2-Acyl-sn-glycero-3-phosphoethanolamine (n-C14:1) [periplasm] → 2-Acyl-sn-glycero-3-phosphoethanolamine (n-C14:1) [cytosol]

11. 2-Acyl-sn-glycero-3-phosphoethanolamine (n-C16:0) transporter via facilitated diffusion (periplasm)
   2-Acyl-sn-glycero-3-phosphoethanolamine (n-C16:0) [periplasm] → 2-Acyl-sn-glycero-3-phosphoethanolamine (n-C16:0) [cytosol]

12. 2-Acyl-sn-glycero-3-phosphoethanolamine (n-C16:1) transporter via facilitated diffusion (periplasm)
   2-Acyl-sn-glycero-3-phosphoethanolamine (n-C16:1) [periplasm] → 2-Acyl-sn-glycero-3-phosphoethanolamine (n-C16:1) [cytosol]

13. 2-Acyl-sn-glycero-3-phosphoethanolamine (n-C18:0) transporter via facilitated diffusion (periplasm)
   2-Acyl-sn-glycero-3-phosphoethanolamine (n-C18:0) [periplasm] → 2-Acyl-sn-glycero-3-phosphoethanolamine (n-C18:0) [cytosol]

14. 2-Acyl-sn-glycero-3-phosphoethanolamine (n-C18:1) transporter via facilitated diffusion (periplasm)
   2-Acyl-sn-glycero-3-phosphoethanolamine (n-C18:1) [periplasm] → 2-Acyl-sn-glycero-3-phosphoethanolamine (n-C18:1) [cytosol]

15. 2-Acyl-sn-glycero-3-phosphoglycerol (n-C16:0) transporter via facilitated diffusion (periplasm)
   2-Acyl-sn-glycero-3-phosphoglycerol (n-C16:0) [periplasm] → 2-Acyl-sn-glycero-3-phosphoglycerol (n-C16:0) [cytosol]

16. 4-hydroxybenzoaldehyde transport in via proton symport  (periplasm)
   H+ [periplasm] + 4-Hydroxybenzaldehyde [periplasm] → H+ [cytosol] + 4-Hydroxybenzaldehyde [cytosol]

17. 4 hydroxyphenylacetate transport in via proton symport periplasm
   H+ [periplasm] + 4-Hydroxyphenylacetate [periplasm] → H+ [cytosol] + 4-Hydroxyphenylacetate [cytosol]
   Genes: WP_039315964.1

18. Adenine transport via proton symport (reversible) (periplasm)
   Adenine [periplasm] + H+ [periplasm] ⇌ Adenine [cytosol] + H+ [cytosol]
   Genes: WP_039314299.1

19. Arginine/agmatine antiport (periplasm)
   Agmatine [cytosol] + L-Arginine [periplasm] ⇌ L-Arginine [cytosol] + Agmatine [periplasm]
   Genes: WP_039316292.1

20. Arginine/ornithine antiporter (periplasm)
   Ornithine [cytosol] + L-Arginine [periplasm] ⇌ L-Arginine [cytosol] + Ornithine [periplasm]
   Genes: WP_039315308.1

21. L-ascorbate transport via PEP:Pyr PTS (periplasm)
   Phosphoenolpyruvate [cytosol] + L-Ascorbate [periplasm] → L-ascorbate-6-phosphate [cytosol] + Pyruvate [cytosol]

22. Aspartate transport via proton symport (2 H) (periplasm)
   L-Aspartate [periplasm] + 2 H+ [periplasm] → L-Aspartate [cytosol] + 2 H+ [cytosol]
   Genes: WP_039312510.1

23. Benzaldehyde transport in via proton symport (periplasm)
   H+ [periplasm] + Benzaldehyde [periplasm] → H+ [cytosol] + Benzaldehyde [cytosol]

24. Cellobiose transport via PEPPyr PTS
   Phosphoenolpyruvate [cytosol] + Cellobiose [extracellular space] → Pyruvate [cytosol] + 6pgg c [cytosol]
   Genes: (WP_039311441.1 and WP_039312931.1 and NPD11_RS08725 [WP_039315994_1]) or (WP_039311441.1 and WP_039312931.1 and NPD11_RS02920 [WP_039313339_1] and WP_039313342.1 and NPD11_RS08725 [WP_039315994_1])

25. D-arabinose transport via proton antiport (periplasm)
   H+ [periplasm] + D Arabinose [cytosol] → H+ [cytosol] + D Arabinose [periplasm]
   Genes: WP_039315188.1

26. Formaldehyde transport via diffusion (periplasm)
   Formaldehyde [periplasm] ⇌ Formaldehyde [cytosol]
   Genes: none (spontaneous)

27. Iron (II) transport via ABC system (GTP) (periplasm)
   GTP [cytosol] + H2O [cytosol] + Fe2+ [periplasm] → Fe2+ [cytosol] + GDP [cytosol] + H+ [cytosol] + Phosphate [cytosol]
   Genes: ychF [WP_039317011_1]

28. Iron (III) transport via ABC system (GTP) (periplasm)
   GTP [cytosol] + H2O [cytosol] + Fe3+ [periplasm] → Fe3+ [cytosol] + GDP [cytosol] + H+ [cytosol] + Phosphate [cytosol]
   Genes: ychF [WP_039317011_1]

29. Fructose transport via PEP:Pyr PTS (f6p generating) (periplasm)
   Phosphoenolpyruvate [cytosol] + D-Fructose [periplasm] → D-Fructose 6-phosphate [cytosol] + Pyruvate [cytosol]
   Genes: WP_039312222.1 and WP_039312224.1 and NPD11_RS15035 [WP_039312225_1] and NPD11_RS08725 [WP_039315994_1]

30. Fumarate transport via proton symport (2 H) (periplasm)
   Fumarate [periplasm] + 2 H+ [periplasm] → Fumarate [cytosol] + 2 H+ [cytosol]
   Genes: WP_039312510.1

31. D-galactose transport via ABC system (periplasm), EC 3.6.3.17
   ATP [cytosol] + H2O [cytosol] + D-Galactose [periplasm] → ADP [cytosol] + D-Galactose [cytosol] + H+ [cytosol] + Phosphate [cytosol]
   Genes: WP_039311292.1 and WP_039311293.1 and WP_039311294.1

32. D-glucose transport via ABC system (periplasm), EC 3.6.3.17
   ATP [cytosol] + H2O [cytosol] + D-Glucose [periplasm] → ADP [cytosol] + D-Glucose [cytosol] + H+ [cytosol] + Phosphate [cytosol]
   Genes: WP_039311292.1 and WP_039311293.1 and WP_039311294.1

33. D-gluconate transport via proton symport, reversible (periplasm)
   D-Gluconate [periplasm] + H+ [periplasm] ⇌ D-Gluconate [cytosol] + H+ [cytosol]
   Genes: WP_039312568.1

34. D-glucose transport via PEP:Pyr PTS (periplasm)
   Phosphoenolpyruvate [cytosol] + D-Glucose [periplasm] → D-Glucose 6-phosphate [cytosol] + Pyruvate [cytosol]
   Genes: (WP_039312016.1 and NPD11_RS08725 [WP_039315994_1]) or (WP_039312222.1 and WP_039312224.1 and NPD11_RS15035 [WP_039312225_1] and NPD11_RS08725 [WP_039315994_1])

35. 4-aminobutyrate/glutamate antiport (periplasm)
   4-Aminobutanoate [cytosol] + L-Glutamate [periplasm] ⇌ L-Glutamate [cytosol] + 4-Aminobutanoate [periplasm]
   Genes: WP_052139440.1

36. Na+/glutamate symport (periplasm)
   L-Glutamate [periplasm] + Sodium [periplasm] → L-Glutamate [cytosol] + Sodium [cytosol]
   Genes: WP_039316384.1

37. Glycerol transport via channel (periplasm)
   Glycerol [cytosol] ⇌ Glycerol [periplasm]
   Genes: none (spontaneous)

38. Guanine transport in via proton symport (periplasm)
   Guanine [periplasm] + H+ [periplasm] → Guanine [cytosol] + H+ [cytosol]
   Genes: WP_039314299.1

39. H2O transport via diffusion (periplasm)
   H2O [periplasm] ⇌ H2O [cytosol]
   Genes: none (spontaneous)

40. Hypoxanthine transport in via proton symport (periplasm)
   H+ [periplasm] + Hypoxanthine [periplasm] → H+ [cytosol] + Hypoxanthine [cytosol]
   Genes: WP_039314299.1

41. L-alanyl-L-glutamate transport in via proton symport (periplasm)
   L-alanine-L-glutamate [periplasm] + H+ [periplasm] → L-alanine-L-glutamate [cytosol] + H+ [cytosol]
   Genes: WP_039314559.1

42. L-lysine transport out via proton antiport (cytoplasm to periplasm)
   L-Lysine [cytosol] + H+ [periplasm] → H+ [cytosol] + L-Lysine [periplasm]
   Genes: WP_039310785.1

43. Malate transport via proton symport (2 H) (periplasm)
   2 H+ [periplasm] + L-Malate [periplasm] → 2 H+ [cytosol] + L-Malate [cytosol]
   Genes: WP_039312510.1

44. Melibiose transport in via symport (periplasm)
   H+ [periplasm] + Melibiose [periplasm] → H+ [cytosol] + Melibiose [cytosol]
   Genes: WP_039315334.1

45. Nicotinic acid transport via proton symport  periplasm
   H+ [periplasm] + Nicotinate [periplasm] → H+ [cytosol] + Nicotinate [cytosol]

46. Oxaloacetate transport via proton symport 2 H  periplasm
   2 H+ [periplasm] + Oxaloacetate [periplasm] → 2 H+ [cytosol] + Oxaloacetate [cytosol]
   Genes: WP_039312510.1

47. Phosphatidate transport via ABC system (n-C12:0, periplasm)
   ATP [cytosol] + H2O [cytosol] + 1,2-didodecanoyl-sn-glycerol 3-phosphate [cytosol] → ADP [cytosol] + H+ [cytosol] + Phosphate [cytosol] + 1,2-didodecanoyl-sn-glycerol 3-phosphate [periplasm]
   Genes: WP_039311642.1 or WP_039314507.1 or WP_039316764.1

48. Phosphatidate transport via ABC system (n-C14:0, periplasm)
   ATP [cytosol] + H2O [cytosol] + 1,2-ditetradecanoyl-sn-glycerol 3-phosphate [cytosol] → ADP [cytosol] + H+ [cytosol] + Phosphate [cytosol] + 1,2-ditetradecanoyl-sn-glycerol 3-phosphate [periplasm]
   Genes: WP_039311642.1 or WP_039314507.1 or WP_039316764.1

49. Phosphatidate transport via ABC system (n-C16:0, periplasm)
   ATP [cytosol] + H2O [cytosol] + 1,2-dihexadecanoyl-sn-glycerol 3-phosphate [cytosol] → ADP [cytosol] + H+ [cytosol] + Phosphate [cytosol] + 1,2-dihexadecanoyl-sn-glycerol 3-phosphate [periplasm]
   Genes: WP_039311642.1 or WP_039314507.1 or WP_039316764.1

50. Phosphatidate transport via ABC system (n-C16:1, periplasm)
   ATP [cytosol] + H2O [cytosol] + 1,2-dihexadec-9-enoyl-sn-glycerol 3-phosphate [cytosol] → ADP [cytosol] + H+ [cytosol] + Phosphate [cytosol] + 1,2-dihexadec-9-enoyl-sn-glycerol 3-phosphate [periplasm]
   Genes: WP_039311642.1 or WP_039314507.1 or WP_039316764.1

51. Phosphatidate transport via ABC system (n-C18:0, periplasm)
   ATP [cytosol] + H2O [cytosol] + 1,2-dioctadecanoyl-sn-glycerol 3-phosphate [cytosol] → ADP [cytosol] + H+ [cytosol] + Phosphate [cytosol] + 1,2-dioctadecanoyl-sn-glycerol 3-phosphate [periplasm]
   Genes: WP_039311642.1 or WP_039314507.1 or WP_039316764.1

52. Phosphatidate transport via ABC system (n-C18:1, periplasm)
   ATP [cytosol] + H2O [cytosol] + 1,2-dioctadec-11-enoyl-sn-glycerol 3-phosphate [cytosol] → ADP [cytosol] + H+ [cytosol] + Phosphate [cytosol] + 1,2-dioctadec-11-enoyl-sn-glycerol 3-phosphate [periplasm]
   Genes: WP_039311642.1 or WP_039314507.1 or WP_039316764.1

53. Phosphatidylethanolamine transport via ABC system (n-C12:0, periplasm)
   ATP [cytosol] + H2O [cytosol] + Phosphatidylethanolamine (didodecanoyl, n-C12:0) [cytosol] → ADP [cytosol] + H+ [cytosol] + Phosphate [cytosol] + Phosphatidylethanolamine (didodecanoyl, n-C12:0) [periplasm]
   Genes: WP_039311642.1 or WP_039314507.1 or WP_039316764.1

54. Phosphatidylethanolamine transport via ABC system (n-C14:0, periplasm)
   ATP [cytosol] + H2O [cytosol] + Phosphatidylethanolamine (ditetradecanoyl, n-C14:0) [cytosol] → ADP [cytosol] + H+ [cytosol] + Phosphate [cytosol] + Phosphatidylethanolamine (ditetradecanoyl, n-C14:0) [periplasm]
   Genes: WP_039311642.1 or WP_039314507.1 or WP_039316764.1

55. Phosphatidylethanolamine transport via ABC system (n-C14:1, periplasm)
   ATP [cytosol] + H2O [cytosol] + Phosphatidylethanolamine (ditetradec-7-enoyl, n-C14:1) [cytosol] → ADP [cytosol] + H+ [cytosol] + Phosphate [cytosol] + Phosphatidylethanolamine (ditetradec-7-enoyl, n-C14:1) [periplasm]
   Genes: WP_039311642.1 or WP_039314507.1 or WP_039316764.1

56. Phosphatidylethanolamine transport via ABC system (n-C16:0, periplasm)
   ATP [cytosol] + H2O [cytosol] + Phosphatidylethanolamine (dihexadecanoyl, n-C16:0) [cytosol] → ADP [cytosol] + H+ [cytosol] + Phosphate [cytosol] + Phosphatidylethanolamine (dihexadecanoyl, n-C16:0) [periplasm]
   Genes: WP_039311642.1 or WP_039314507.1 or WP_039316764.1

57. Phosphatidylethanolamine transport via ABC system (n-C16:1, periplasm)
   ATP [cytosol] + H2O [cytosol] + Phosphatidylethanolamine (dihexadec-9enoyl, n-C16:1) [cytosol] → ADP [cytosol] + H+ [cytosol] + Phosphate [cytosol] + Phosphatidylethanolamine (dihexadec-9enoyl, n-C16:1) [periplasm]
   Genes: WP_039311642.1 or WP_039314507.1 or WP_039316764.1

58. Phosphatidylethanolamine transport via ABC system (n-C18:0, periplasm)
   ATP [cytosol] + H2O [cytosol] + Phosphatidylethanolamine (dioctadecanoyl, n-C18:0) [cytosol] → ADP [cytosol] + H+ [cytosol] + Phosphate [cytosol] + Phosphatidylethanolamine (dioctadecanoyl, n-C18:0) [periplasm]
   Genes: WP_039311642.1 or WP_039314507.1 or WP_039316764.1

59. Phosphatidylethanolamine transport via ABC system (n-C18:1, periplasm)
   ATP [cytosol] + H2O [cytosol] + Phosphatidylethanolamine (dioctadec-11-enoyl, n-C18:1) [cytosol] → ADP [cytosol] + H+ [cytosol] + Phosphate [cytosol] + Phosphatidylethanolamine (dioctadec-11-enoyl, n-C18:1) [periplasm]
   Genes: WP_039311642.1 or WP_039314507.1 or WP_039316764.1

60. Phosphatidylglycerol transport via ABC system (n-C12:0, periplasm)
   ATP [cytosol] + H2O [cytosol] + Phosphatidylglycerol (didodecanoyl, n-C12:0) [cytosol] → ADP [cytosol] + H+ [cytosol] + Phosphate [cytosol] + Phosphatidylglycerol (didodecanoyl, n-C12:0) [periplasm]
   Genes: WP_039311642.1 or WP_039314507.1 or WP_039316764.1

61. Phosphatidylglycerol transport via ABC system (n-C14:0, periplasm)
   ATP [cytosol] + H2O [cytosol] + Phosphatidylglycerol (ditetradecanoyl, n-C14:0) [cytosol] → ADP [cytosol] + H+ [cytosol] + Phosphate [cytosol] + Phosphatidylglycerol (ditetradecanoyl, n-C14:0) [periplasm]
   Genes: WP_039311642.1 or WP_039314507.1 or WP_039316764.1

62. Phosphatidylglycerol transport via ABC system (n-C16:0, periplasm)
   ATP [cytosol] + H2O [cytosol] + Phosphatidylglycerol (dihexadecanoyl, n-C16:0) [cytosol] → ADP [cytosol] + H+ [cytosol] + Phosphate [cytosol] + Phosphatidylglycerol (dihexadecanoyl, n-C16:0) [periplasm]
   Genes: WP_039311642.1 or WP_039314507.1 or WP_039316764.1

63. Phosphatidylglycerol transport via ABC system (n-C16:1, periplasm)
   ATP [cytosol] + H2O [cytosol] + Phosphatidylglycerol (dihexadec-9-enoyl, n-C16:1) [cytosol] → ADP [cytosol] + H+ [cytosol] + Phosphate [cytosol] + Phosphatidylglycerol (dihexadec-9-enoyl, n-C16:1) [periplasm]
   Genes: WP_039311642.1 or WP_039314507.1 or WP_039316764.1

64. Phosphatidylglycerol transport via ABC system (n-C18:0, periplasm)
   ATP [cytosol] + H2O [cytosol] + Phosphatidylglycerol (dioctadecanoyl, n-C18:0) [cytosol] → ADP [cytosol] + H+ [cytosol] + Phosphate [cytosol] + Phosphatidylglycerol (dioctadecanoyl, n-C18:0) [periplasm]
   Genes: WP_039311642.1 or WP_039314507.1 or WP_039316764.1

65. Phosphatidylglycerol transport via ABC system (n-C18:1, periplasm)
   ATP [cytosol] + H2O [cytosol] + Phosphatidylglycerol (dioctadec-11-enoyl, n-C18:1) [cytosol] → ADP [cytosol] + H+ [cytosol] + Phosphate [cytosol] + Phosphatidylglycerol (dioctadec-11-enoyl, n-C18:1) [periplasm]
   Genes: WP_039311642.1 or WP_039314507.1 or WP_039316764.1

66. Phosphatidylglycerophosphate transport via ABC system (n-C12:0, periplasm)
   ATP [cytosol] + H2O [cytosol] + Phosphatidylglycerophosphate (didodecanoyl, n-C12:0) [cytosol] → ADP [cytosol] + H+ [cytosol] + Phosphate [cytosol] + Phosphatidylglycerophosphate (didodecanoyl, n-C12:0) [periplasm]
   Genes: WP_039311642.1 or WP_039314507.1 or WP_039316764.1

67. Phosphatidylglycerophosphate transport via ABC system (n-C14:0, periplasm)
   ATP [cytosol] + H2O [cytosol] + Phosphatidylglycerophosphate (ditetradecanoyl, n-C14:0) [cytosol] → ADP [cytosol] + H+ [cytosol] + Phosphate [cytosol] + Phosphatidylglycerophosphate (ditetradecanoyl, n-C14:0) [periplasm]
   Genes: WP_039311642.1 or WP_039314507.1 or WP_039316764.1

68. Phosphatidylglycerophosphate transport via ABC system (n-C16:0, periplasm)
   ATP [cytosol] + H2O [cytosol] + Phosphatidylglycerophosphate (dihexadecanoyl, n-C16:0) [cytosol] → ADP [cytosol] + H+ [cytosol] + Phosphate [cytosol] + Phosphatidylglycerophosphate (dihexadecanoyl, n-C16:0) [periplasm]
   Genes: WP_039311642.1 or WP_039314507.1 or WP_039316764.1

69. Phosphatidylglycerophosphate transport via ABC system (n-C16:1, periplasm)
   ATP [cytosol] + H2O [cytosol] + Phosphatidylglycerophosphate (dihexadec-9-enoyl, n-C16:1) [cytosol] → ADP [cytosol] + H+ [cytosol] + Phosphate [cytosol] + Phosphatidylglycerophosphate (dihexadec-9-enoyl, n-C16:1) [periplasm]
   Genes: WP_039311642.1 or WP_039314507.1 or WP_039316764.1

70. Phosphatidylglycerophosphate transport via ABC system (n-C18:0, periplasm)
   ATP [cytosol] + H2O [cytosol] + Phosphatidylglycerophosphate (dioctadecanoyl, n-C18:0) [cytosol] → ADP [cytosol] + H+ [cytosol] + Phosphate [cytosol] + Phosphatidylglycerophosphate (dioctadecanoyl, n-C18:0) [periplasm]
   Genes: WP_039311642.1 or WP_039314507.1 or WP_039316764.1

71. Phosphatidylglycerophosphate transport via ABC system (n-C18:1, periplasm)
   ATP [cytosol] + H2O [cytosol] + Phosphatidylglycerophosphate (dioctadec-11-enoyl, n-C18:1) [cytosol] → ADP [cytosol] + H+ [cytosol] + Phosphate [cytosol] + Phosphatidylglycerophosphate (dioctadec-11-enoyl, n-C18:1) [periplasm]
   Genes: WP_039311642.1 or WP_039314507.1 or WP_039316764.1

72. Inorganic diphosphatase (one proton translocation) (periplasm), EC 3.6.1.1
   H2O [cytosol] + Diphosphate [cytosol] → 2 Phosphate [cytosol] + H+ [periplasm]
   Genes: WP_039311175.1

73. D-ribose transport via ABC system (periplasm), EC 3.6.3.17
   ATP [cytosol] + H2O [cytosol] + D-Ribose [periplasm] → ADP [cytosol] + H+ [cytosol] + Phosphate [cytosol] + D-Ribose [cytosol]
   Genes: WP_039315177.1 and WP_039315180.1 and WP_039315183.1 and WP_039315185.1

74. Salicin transport via PEPPyr  periplasm
   Phosphoenolpyruvate [cytosol] + Salicin [periplasm] → Pyruvate [cytosol] + Salicin 6-phosphate [cytosol]
   Genes: WP_039311258.1 and NPD11_RS12830 [WP_039311443_1] and WP_039314714.1

75. L-serine via sodium symport (periplasm)
   Sodium [periplasm] + L-Serine [periplasm] → Sodium [cytosol] + L-Serine [cytosol]
   Genes: WP_039312510.1

76. Sucrose transport via PEP:Pyr  (periplasm)
   Phosphoenolpyruvate [cytosol] + Sucrose [periplasm] → Pyruvate [cytosol] + Sucrose 6-phosphate [cytosol]
   Genes: WP_039315160.1

77. Succinate transport via proton symport (2 H) (periplasm)
   2 H+ [periplasm] + Succinate [periplasm] → 2 H+ [cytosol] + Succinate [cytosol]
   Genes: WP_039312510.1

78. Succinate transport out via proton antiport (periplasm)
   Succinate [cytosol] + H+ [periplasm] → H+ [cytosol] + Succinate [periplasm]

79. L-threonine efflux transport via proton antiport (periplasm)
   L-Threonine [cytosol] + H+ [periplasm] → H+ [cytosol] + L-Threonine [periplasm]
   Genes: WP_039311162.1

80. L-threonine  via sodium symport (periplasm)
   Sodium [periplasm] + L-Threonine [periplasm] → Sodium [cytosol] + L-Threonine [cytosol]
   Genes: WP_039312510.1